One subsystem of 2702.98 (emmamglass/bacterialvaginosis_interactions), a genome-scale metabolic model of Gardnerella vaginalis: 12 reactions and 14 genes.
The model file names no subsystems; reactions are grouped by the subsystem or pathway that their identifiers have in BiGG, VMH, KEGG or MetaCyc, so a group may be only a fragment of its pathway.
The model names genes by KEGG entries, such as aarg:Aargi30884_05980. These are probably homologs, not this organism's own genes.

- beta-D-Glucose 1-phosphate ⇌ beta-D-Glucose 6-phosphate in the cytosol. beta-D-Glucose 1-phosphate 1,6-phosphomutase (EC 5.4.2.6), encoded by aarg:Aargi30884_05980 or chh:A0O34_14235.
- Glucose-1-phosphate + Amylose ⇌ Starch + Phosphate in the cytosol. 1,4-alpha-D-Glucan:orthophosphate alpha-D-glucosyltransferase (EC 2.4.1.1), encoded by gvg:HMPREF0421_20237 or gva:HMPREF0424_0610 or gvh:HMPREF9231_1311 or ppac:PAP_09225 or cpf:CPF_1087 or gvg:HMPREF0421_21288 or gvh:HMPREF9231_0024.
- D-Glucoside + H2O ⇌ D-Glucose + ROH in the cytosol. D-Glucoside glucohydrolase (EC 3.2.1.21), encoded by now:GBF35_11770.
- Celloheptaose + H2O ⇌ Cellohexaose + D-Glucose in the cytosol. 1,4-beta-D-Glucan glucohydrolase (EC 3.2.1.74), no gene assigned.
- Cellohexaose + H2O ⇌ Cellopentaose + ALPHA-D-GLUCOSE in the cytosol. 1,4-beta-D-Glucan glucohydrolase (EC 3.2.1.74), no gene assigned.
- H2O + Cellopentaose ⇌ Cellotetraose + ALPHA-D-GLUCOSE in the cytosol. 1,4-beta-D-Glucan glucohydrolase (EC 3.2.1.74), no gene assigned.
- Brachiose + H2O ⇌ beta-D-Glucose + ALPHA-D-GLUCOSE in the cytosol. Isomaltose 6-alpha-D-glucanohydrolase (EC 3.2.1.10), encoded by gvh:HMPREF9231_0082.
- CELB + H2O ⇌ 2 beta-D-Glucose in the cytosol. Cellobiose Glucohydrolase (EC 3.2.1.21), encoded by now:GBF35_11770.
- H2O + Maltose ⇌ 2 ALPHA-D-GLUCOSE in the cytosol. maltose glucohydrolase (EC 3.2.1.20), encoded by gwc:GWCH70_0704.
- H2O + Sucrose ⇌ ALPHA-D-GLUCOSE + FRUCTOSE in the cytosol. R06088 (EC 3.2.1.20, 3.2.1.26, 3.2.1.48), encoded by gwc:GWCH70_0704.
- FRUCTOSE + ATP ⇌ ADP + H+ + 6-O-phosphonato-beta-D-fructofuranose in the cytosol. Hexokinase (EC 2.7.1.1, 2.7.1.4), encoded by gvh:HMPREF9231_0350.
- Maltose ⇌ TRHL in the cytosol. Maltose alpha-D-glucosylmutase (EC 5.4.99.16), encoded by gvg:HMPREF0421_20243.

Genes: aarg:Aargi30884_05980, chh:A0O34_14235, gvg:HMPREF0421_20237, gva:HMPREF0424_0610, gvh:HMPREF9231_1311, ppac:PAP_09225, cpf:CPF_1087, gvg:HMPREF0421_21288, gvh:HMPREF9231_0024, now:GBF35_11770, gvg:HMPREF0421_20243, gvh:HMPREF9231_0350, gvh:HMPREF9231_0082, gwc:GWCH70_0704

Subsystem: Starch and sucrose metabolism